A KEGG organism pathway
Organism: Marivivens sp. LCG002 (Prokaryotes > Bacteria > Alphaproteobacteria > Marivivens)
The steps and any description are KEGG's general ones. This genome's genes are matched to them by orthology.

## Reactions
* L-Methionine => S-Adenosyl-L-methionine. Orthophosphate + Diphosphate + S-Adenosyl-L-methionine <=> ATP + L-Methionine + H2O (R00177, EC 2.5.1.6). Catalysed by S-adenosylmethionine synthetase: metK (QQG91_01685), metK (QQG91_02970).
* cis-beta-D-Glucosyl-2-hydroxycinnamate => cis-2-Hydroxycinnamate. cis-beta-D-Glucosyl-2-hydroxycinnamate + H2O <=> cis-2-Hydroxycinnamate + D-Glucose (R04998, EC 3.2.1.21). Catalysed by beta-glucosidase: QQG91_12025.
* 3-Dehydroshikimate => 3,5-Dehydroshikimate. 3-Dehydroshikimate + NADP+ <=> 3,5-Dehydroshikimate + NADPH + H+ (R12885, EC 1.1.1.25). Catalysed by shikimate dehydrogenase: QQG91_14180.

The pathway described above: Biosynthesis of various plant secondary metabolites - Marivivens sp. LCG002
KEGG pathway malc00999
Class: Metabolism > Biosynthesis of other secondary metabolites
